blankName (saracardoso/Metabolic_Models): Transport reactions (part 7 of 21)
Organism: Homo sapiens
4034 reactions and 586 genes.

1001. MAR05653
   methionine [extracellular] + Na+ [extracellular] + tyrosine [cytosol] -> methionine [cytosol] + Na+ [cytosol] + tyrosine [extracellular]
   Genes: SLC7A6 or SLC7A5
   Evidence: PMID 14770309, 14770310

1002. MAR05696
   methionine [cytosol] + Na+ [extracellular] + tyrosine [extracellular] -> methionine [extracellular] + Na+ [cytosol] + tyrosine [cytosol]
   Genes: SLC7A6
   Evidence: PMID 14770309, 14770310 Closed in the default model.

1003. MAR05655
   leucine [cytosol] + methionine [extracellular] + Na+ [extracellular] -> leucine [extracellular] + methionine [cytosol] + Na+ [cytosol]
   Genes: SLC7A6 or SLC7A5
   Evidence: PMID 14770309, 14770310

1004. MAR05725
   leucine [extracellular] + Na+ [extracellular] + serine [cytosol] -> leucine [cytosol] + Na+ [cytosol] + serine [extracellular]
   Genes: SLC7A6
   Evidence: PMID 14770309, 14770310 Closed in the default model.

1005. MAR05640
   leucine [cytosol] + Na+ [extracellular] + serine [extracellular] -> leucine [extracellular] + Na+ [cytosol] + serine [cytosol]
   Genes: SLC7A6 or SLC7A5
   Evidence: PMID 14770309, 14770310

1006. MAR05726
   leucine [extracellular] + methionine [cytosol] + Na+ [extracellular] -> leucine [cytosol] + methionine [extracellular] + Na+ [cytosol]
   Genes: SLC7A6
   Evidence: PMID 14770309, 14770310 Closed in the default model.

1007. MAR05670
   leucine [cytosol] + Na+ [extracellular] + tryptophan [extracellular] -> leucine [extracellular] + Na+ [cytosol] + tryptophan [cytosol]
   Genes: SLC7A6 or SLC7A5
   Evidence: PMID 14770309, 14770310

1008. MAR05727
   leucine [extracellular] + Na+ [extracellular] + tryptophan [cytosol] -> leucine [cytosol] + Na+ [cytosol] + tryptophan [extracellular]
   Genes: SLC7A6
   Evidence: PMID 14770309, 14770310 Closed in the default model.

1009. MAR05685
   leucine [cytosol] + Na+ [extracellular] + phenylalanine [extracellular] -> leucine [extracellular] + Na+ [cytosol] + phenylalanine [cytosol]
   Genes: SLC7A6
   Evidence: PMID 14770309, 14770310 Closed in the default model.

1010. MAR05728
   leucine [extracellular] + Na+ [extracellular] + phenylalanine [cytosol] -> leucine [cytosol] + Na+ [cytosol] + phenylalanine [extracellular]
   Genes: SLC7A6
   Evidence: PMID 14770309, 14770310 Closed in the default model.

1011. MAR05700
   leucine [cytosol] + Na+ [extracellular] + tyrosine [extracellular] -> leucine [extracellular] + Na+ [cytosol] + tyrosine [cytosol]
   Genes: SLC7A6
   Evidence: PMID 14770309, 14770310 Closed in the default model.

1012. MAR05729
   leucine [extracellular] + Na+ [extracellular] + tyrosine [cytosol] -> leucine [cytosol] + Na+ [cytosol] + tyrosine [extracellular]
   Genes: SLC7A6
   Evidence: PMID 14770309, 14770310 Closed in the default model.

1013. MAR05746
   leucine [cytosol] + Na+ [extracellular] + proline [extracellular] -> leucine [extracellular] + Na+ [cytosol] + proline [cytosol]
   Genes: SLC7A6
   Evidence: PMID 14770309, 14770310 Closed in the default model.

1014. MAR05731
   leucine [extracellular] + Na+ [extracellular] + proline [cytosol] -> leucine [cytosol] + Na+ [cytosol] + proline [extracellular]
   Genes: SLC7A6
   Evidence: PMID 14770309, 14770310 Closed in the default model.

1015. MAR05776
   leucine [cytosol] + Na+ [extracellular] + valine [extracellular] -> leucine [extracellular] + Na+ [cytosol] + valine [cytosol]
   Genes: SLC7A6
   Evidence: PMID 14770309, 14770310 Closed in the default model.

1016. MAR05733
   leucine [extracellular] + Na+ [extracellular] + valine [cytosol] -> leucine [cytosol] + Na+ [cytosol] + valine [extracellular]
   Genes: SLC7A6
   Evidence: PMID 14770309, 14770310 Closed in the default model.

1017. MAR05791
   leucine [cytosol] + Na+ [extracellular] + threonine [extracellular] -> leucine [extracellular] + Na+ [cytosol] + threonine [cytosol]
   Genes: SLC7A6
   Evidence: PMID 14770309, 14770310 Closed in the default model.

1018. MAR05734
   leucine [extracellular] + Na+ [extracellular] + threonine [cytosol] -> leucine [cytosol] + Na+ [cytosol] + threonine [extracellular]
   Genes: SLC7A6
   Evidence: PMID 14770309, 14770310 Closed in the default model.

1019. MAR05916
   leucine [cytosol] + lysine [extracellular] -> leucine [extracellular] + lysine [cytosol]
   Genes: SLC7A9 and SLC7A6 and SLC3A1
   Evidence: PMID 14770309, 14770310 Closed in the default model.

1020. MAR05874
   leucine [extracellular] + Na+ [extracellular] + ornithine [cytosol] -> leucine [cytosol] + Na+ [cytosol] + ornithine [extracellular]
   Genes: SLC7A6
   Evidence: PMID 14770309, 14770310 Closed in the default model.

1021. MAR05948
   leucine [cytosol] + ornithine [extracellular] -> leucine [extracellular] + ornithine [cytosol]
   Genes: SLC7A9 and SLC7A6 and SLC3A1
   Evidence: PMID 14770309, 14770310 Closed in the default model.

1022. MAR09595
   chloride [extracellular] + leucine [extracellular] + 2 Na+ [extracellular] -> chloride [cytosol] + leucine [cytosol] + 2 Na+ [cytosol]
   Genes: SLC6A9 or SLC6A14 Closed in the default model.

1023. MAR05109
   leucine [cytosol] + H+ [inner mitochondria] -> H+ [mitochondria] + leucine [mitochondria] Closed in the default model.

1024. Transport of L-Leucine, Mitochondrial, EC 1.1.1.28
   leucine [cytosol] <-> leucine [mitochondria]
   Evidence: PMID 11004451

1025. Transport of 3, 4-Dihydroxy-L-Phenylalanine by Lat1 in Association with 4F2Hc, Across the Apical Surface of the Membranes
   L-dopa [extracellular] + leucine [cytosol] -> L-dopa [cytosol] + leucine [extracellular]
   Genes: SLC7A5 and SLC3A2
   Evidence: PMID 19035290, 12634921, 11901210

1026. MAR08081
   L-dopa [cytosol] -> L-dopa [extracellular]
   Genes: SLC16A10 Closed in the default model.

1027. Transport of L-Kynurenine, EC 5.1.3.1
   leucine [cytosol] + kynurenine [extracellular] <-> kynurenine [cytosol] + leucine [extracellular]
   Genes: SLC43A1

1028. Transport of L-Kynurenine
   phenylalanine [cytosol] + kynurenine [extracellular] <-> kynurenine [cytosol] + phenylalanine [extracellular]
   Genes: SLC7A8

1029. MAR05319
   Na+ [extracellular] + phenylalanine [extracellular] -> Na+ [cytosol] + phenylalanine [cytosol]
   Genes: SLC7A2 or SLC38A1 or SLC38A2 or SLC38A4 or SLC7A1 or SLC7A3 or SLC6A19 or SLC6A14 Closed in the default model.

1030. MAR05082
   phenylalanine [cytosol] -> phenylalanine [extracellular]
   Genes: (SLC7A8 and SLC3A2) or SLC7A2 or SLC7A5 or SLC16A10 or SLC36A1 or SLC7A1 or SLC43A1 or SLC7A7 or SLC7A3 or SLC43A2
   Evidence: PMID 12930836, 16288981, 911815, 10049700, 10574970, 11389679, 11557028, 11564694, 12824232, 14574404 Closed in the default model.

1031. MAR05502
   phenylalanine [cytosol] + serine [extracellular] <-> phenylalanine [extracellular] + serine [cytosol]
   Genes: SLC7A5
   Evidence: PMID 14770309, 14770310

1032. MAR05523
   phenylalanine [cytosol] + tryptophan [extracellular] <-> phenylalanine [extracellular] + tryptophan [cytosol]
   Genes: SLC7A5
   Evidence: PMID 14770309, 14770310

1033. MAR05533
   phenylalanine [cytosol] + tyrosine [extracellular] <-> phenylalanine [extracellular] + tyrosine [cytosol]
   Genes: SLC7A5 or ABCA1
   Evidence: PMID 14770309, 14770310

1034. MAR05536
   phenylalanine [cytosol] + proline [extracellular] <-> phenylalanine [extracellular] + proline [cytosol]
   Genes: SLC7A5 or ABCA1
   Evidence: PMID 14770309, 14770310

1035. MAR05538
   phenylalanine [cytosol] + valine [extracellular] <-> phenylalanine [extracellular] + valine [cytosol]
   Genes: SLC7A5 or ABCA1
   Evidence: PMID 14770309, 14770310

1036. MAR05539
   phenylalanine [cytosol] + threonine [extracellular] <-> phenylalanine [extracellular] + threonine [cytosol]
   Genes: SLC7A5 or ABCA1
   Evidence: PMID 14770309, 14770310

1037. MAR05680
   Na+ [extracellular] + phenylalanine [extracellular] + serine [cytosol] -> Na+ [cytosol] + phenylalanine [cytosol] + serine [extracellular]
   Genes: SLC7A6
   Evidence: PMID 14770309, 14770310 Closed in the default model.

1038. MAR05637
   Na+ [extracellular] + phenylalanine [cytosol] + serine [extracellular] -> Na+ [cytosol] + phenylalanine [extracellular] + serine [cytosol]
   Genes: SLC7A6 or SLC7A5
   Evidence: PMID 14770309, 14770310

1039. MAR05682
   Na+ [extracellular] + phenylalanine [extracellular] + tryptophan [cytosol] -> Na+ [cytosol] + phenylalanine [cytosol] + tryptophan [extracellular]
   Genes: SLC7A6
   Evidence: PMID 14770309, 14770310 Closed in the default model.

1040. MAR05667
   Na+ [extracellular] + phenylalanine [cytosol] + tryptophan [extracellular] -> Na+ [cytosol] + phenylalanine [extracellular] + tryptophan [cytosol]
   Genes: SLC7A6 or SLC7A5
   Evidence: PMID 14770309, 14770310

1041. MAR05683
   Na+ [extracellular] + phenylalanine [extracellular] + tyrosine [cytosol] -> Na+ [cytosol] + phenylalanine [cytosol] + tyrosine [extracellular]
   Genes: SLC7A6
   Evidence: PMID 14770309, 14770310 Closed in the default model.

1042. MAR05698
   Na+ [extracellular] + phenylalanine [cytosol] + tyrosine [extracellular] -> Na+ [cytosol] + phenylalanine [extracellular] + tyrosine [cytosol]
   Genes: SLC7A6
   Evidence: PMID 14770309, 14770310 Closed in the default model.

1043. MAR05686
   Na+ [extracellular] + phenylalanine [extracellular] + proline [cytosol] -> Na+ [cytosol] + phenylalanine [cytosol] + proline [extracellular]
   Genes: SLC7A6
   Evidence: PMID 14770309, 14770310 Closed in the default model.

1044. MAR05743
   Na+ [extracellular] + phenylalanine [cytosol] + proline [extracellular] -> Na+ [cytosol] + phenylalanine [extracellular] + proline [cytosol]
   Genes: SLC7A6
   Evidence: PMID 14770309, 14770310 Closed in the default model.

1045. MAR05688
   Na+ [extracellular] + phenylalanine [extracellular] + valine [cytosol] -> Na+ [cytosol] + phenylalanine [cytosol] + valine [extracellular]
   Genes: SLC7A6
   Evidence: PMID 14770309, 14770310 Closed in the default model.

1046. MAR05773
   Na+ [extracellular] + phenylalanine [cytosol] + valine [extracellular] -> Na+ [cytosol] + phenylalanine [extracellular] + valine [cytosol]
   Genes: SLC7A6
   Evidence: PMID 14770309, 14770310 Closed in the default model.

1047. MAR05689
   Na+ [extracellular] + phenylalanine [extracellular] + threonine [cytosol] -> Na+ [cytosol] + phenylalanine [cytosol] + threonine [extracellular]
   Genes: SLC7A6
   Evidence: PMID 14770309, 14770310 Closed in the default model.

1048. MAR05788
   Na+ [extracellular] + phenylalanine [cytosol] + threonine [extracellular] -> Na+ [cytosol] + phenylalanine [extracellular] + threonine [cytosol]
   Genes: SLC7A6
   Evidence: PMID 14770309, 14770310 Closed in the default model.

1049. Transport of L-Phenylalanine by Atb0 Transporter
   chloride [extracellular] + 2 Na+ [extracellular] + phenylalanine [extracellular] -> chloride [cytosol] + 2 Na+ [cytosol] + phenylalanine [cytosol]
   Genes: SLC6A14
   Evidence: PMID 18195088 Closed in the default model.

1050. MAR05945
   ornithine [extracellular] + phenylalanine [cytosol] -> ornithine [cytosol] + phenylalanine [extracellular]
   Genes: SLC7A9 and SLC7A6 and SLC3A1
   Evidence: PMID 14770309, 14770310 Closed in the default model.

1051. MAR05864
   Na+ [extracellular] + ornithine [cytosol] + tyrosine [extracellular] -> Na+ [cytosol] + ornithine [extracellular] + tyrosine [cytosol]
   Genes: SLC7A6
   Evidence: PMID 14770309, 14770310 Closed in the default model.

1052. MAR05944
   ornithine [extracellular] + tryptophan [cytosol] -> ornithine [cytosol] + tryptophan [extracellular]
   Genes: SLC7A9 and SLC7A6 and SLC3A1
   Evidence: PMID 14770309, 14770310 Closed in the default model.

1053. MAR05879
   Na+ [extracellular] + ornithine [cytosol] + proline [extracellular] -> Na+ [cytosol] + ornithine [extracellular] + proline [cytosol]
   Genes: SLC7A6
   Evidence: PMID 14770309, 14770310 Closed in the default model.

1054. MAR05946
   ornithine [extracellular] + tyrosine [cytosol] -> ornithine [cytosol] + tyrosine [extracellular]
   Genes: SLC7A9 and SLC7A6 and SLC3A1
   Evidence: PMID 14770309, 14770310 Closed in the default model.

1055. MAR05889
   Na+ [extracellular] + ornithine [cytosol] + valine [extracellular] -> Na+ [cytosol] + ornithine [extracellular] + valine [cytosol]
   Genes: SLC7A6
   Evidence: PMID 14770309, 14770310 Closed in the default model.

1056. MAR05949
   ornithine [extracellular] + proline [cytosol] -> ornithine [cytosol] + proline [extracellular]
   Genes: SLC7A9 and SLC7A6 and SLC3A1
   Evidence: PMID 14770309, 14770310 Closed in the default model.

1057. MAR05894
   Na+ [extracellular] + ornithine [cytosol] + threonine [extracellular] -> Na+ [cytosol] + ornithine [extracellular] + threonine [cytosol]
   Genes: SLC7A6
   Evidence: PMID 14770309, 14770310 Closed in the default model.

1058. MAR05951
   ornithine [extracellular] + valine [cytosol] -> ornithine [cytosol] + valine [extracellular]
   Genes: SLC7A9 and SLC7A6 and SLC3A1
   Evidence: PMID 14770309, 14770310 Closed in the default model.

1059. MAR06301
   lysine [mitochondria] + ornithine [cytosol] + H+ [inner mitochondria] -> H+ [mitochondria] + lysine [cytosol] + ornithine [mitochondria]
   Genes: SLC25A15 or SLC25A2
   Evidence: PMID 14598172 Closed in the default model.

1060. MAR05877
   lysine [cytosol] + Na+ [extracellular] + proline [extracellular] -> lysine [extracellular] + Na+ [cytosol] + proline [cytosol]
   Genes: SLC7A6
   Evidence: PMID 14770309, 14770310 Closed in the default model.

1061. MAR05917
   lysine [extracellular] + proline [cytosol] -> lysine [cytosol] + proline [extracellular]
   Genes: SLC7A9 and SLC7A6 and SLC3A1
   Evidence: PMID 14770309, 14770310 Closed in the default model.

1062. MAR05887
   lysine [cytosol] + Na+ [extracellular] + valine [extracellular] -> lysine [extracellular] + Na+ [cytosol] + valine [cytosol]
   Genes: SLC7A6
   Evidence: PMID 14770309, 14770310 Closed in the default model.

1063. MAR05919
   lysine [extracellular] + valine [cytosol] -> lysine [cytosol] + valine [extracellular]
   Genes: SLC7A9 and SLC7A6 and SLC3A1
   Evidence: PMID 14770309, 14770310 Closed in the default model.

1064. MAR05892
   lysine [cytosol] + Na+ [extracellular] + threonine [extracellular] -> lysine [extracellular] + Na+ [cytosol] + threonine [cytosol]
   Genes: SLC7A6
   Evidence: PMID 14770309, 14770310 Closed in the default model.

1065. MAR05920
   lysine [extracellular] + threonine [cytosol] -> lysine [cytosol] + threonine [extracellular]
   Genes: SLC7A9 and SLC7A6 and SLC3A1
   Evidence: PMID 14770309, 14770310 Closed in the default model.

1066. MAR06302
   lysine [cytosol] + ornithine [mitochondria] + H+ [inner mitochondria] -> H+ [mitochondria] + lysine [mitochondria] + ornithine [cytosol]
   Genes: SLC25A15 or SLC25A2
   Evidence: PMID 14598172 Closed in the default model.

1067. MAR06321
   H+ [cytosol] + lysine [mitochondria] -> H+ [mitochondria] + lysine [cytosol]
   Genes: SLC25A15 or SLC25A2
   Evidence: PMID 14598172, 8132483 Closed in the default model.

1068. MAR08016
   lysine [cytosol] -> lysine [peroxisome]

1069. MAR08918
   lysine [cytosol] <-> lysine [nucleus]

1070. MAR05091
   threonine [extracellular] -> threonine [cytosol]
   Genes: (SLC7A8 and SLC3A2) or SLC7A2 or SLC7A5 or SLC36A1 or SLC7A10 or SLC7A1 or SLC43A1 or SLC7A7 or SLC7A3 or SLC43A2
   Evidence: PMID 12930836, 16288981, 911815, 10049700, 10574970, 11389679, 11557028, 11564694, 12824232, 14574404 Closed in the default model.

1071. MAR05509
   serine [cytosol] + threonine [extracellular] <-> serine [extracellular] + threonine [cytosol]
   Genes: SLC7A5
   Evidence: PMID 14770309, 14770310

1072. MAR05079
   serine [extracellular] -> serine [cytosol]
   Genes: (SLC7A8 and SLC3A2) or SLC7A2 or SLC7A5 or SLC36A1 or SLC7A10 or SLC7A1 or SLC43A1 or SLC7A7 or SLC7A3 or SLC43A2
   Evidence: PMID 12930836, 16288981, 911815, 10049700, 10574970, 11389679, 11557028, 11564694, 12824232, 14574404 Closed in the default model.

1073. MAR05501
   serine [cytosol] + tryptophan [extracellular] <-> serine [extracellular] + tryptophan [cytosol]
   Genes: SLC7A5
   Evidence: PMID 14770309, 14770310

1074. MAR05503
   serine [cytosol] + tyrosine [extracellular] <-> serine [extracellular] + tyrosine [cytosol]
   Genes: SLC7A5
   Evidence: PMID 14770309, 14770310

1075. MAR05506
   proline [cytosol] + serine [extracellular] <-> proline [extracellular] + serine [cytosol]
   Genes: SLC7A5
   Evidence: PMID 14770309, 14770310

1076. MAR05322
   Na+ [extracellular] + proline [extracellular] -> Na+ [cytosol] + proline [cytosol]
   Genes: SLC6A7 or SLC6A15 or SLC38A1 or SLC38A2 or SLC38A4 or SLC6A20
   Evidence: PMID 12845534, 10823827, 11452978, 15632147 Closed in the default model.

1077. MAR05087
   proline [cytosol] -> proline [extracellular]
   Genes: SLC7A2 or SLC7A8 or SLC7A5 or SLC36A1 or SLC7A1 or SLC43A1 or SLC7A7 or SLC7A3 or SLC43A2
   Evidence: PMID 12930836, 16288981, 911815, 10049700, 10574970, 11389679, 11557028, 11564694, 12824232, 14574404 Closed in the default model.

1078. MAR05527
   proline [cytosol] + tryptophan [extracellular] <-> proline [extracellular] + tryptophan [cytosol]
   Genes: SLC7A5 or ABCA1
   Evidence: PMID 14770309, 14770310

1079. MAR05544
   proline [cytosol] + tyrosine [extracellular] <-> proline [extracellular] + tyrosine [cytosol]
   Genes: SLC7A5
   Evidence: PMID 14770309, 14770310

1080. MAR05564
   proline [cytosol] + valine [extracellular] <-> proline [extracellular] + valine [cytosol]
   Genes: SLC7A5
   Evidence: PMID 14770309, 14770310

1081. MAR05565
   proline [cytosol] + threonine [extracellular] <-> proline [extracellular] + threonine [cytosol]
   Genes: SLC7A5
   Evidence: PMID 14770309, 14770310

1082. MAR05740
   Na+ [extracellular] + proline [extracellular] + serine [cytosol] -> Na+ [cytosol] + proline [cytosol] + serine [extracellular]
   Genes: SLC7A6
   Evidence: PMID 14770309, 14770310 Closed in the default model.

1083. MAR05641
   Na+ [extracellular] + proline [cytosol] + serine [extracellular] -> Na+ [cytosol] + proline [extracellular] + serine [cytosol]
   Genes: SLC7A6 or SLC7A5
   Evidence: PMID 14770309, 14770310

1084. MAR05741
   methionine [cytosol] + Na+ [extracellular] + proline [extracellular] -> methionine [extracellular] + Na+ [cytosol] + proline [cytosol]
   Genes: SLC7A6
   Evidence: PMID 14770309, 14770310 Closed in the default model.

1085. MAR05656
   methionine [extracellular] + Na+ [extracellular] + proline [cytosol] -> methionine [cytosol] + Na+ [cytosol] + proline [extracellular]
   Genes: SLC7A6 or SLC7A5
   Evidence: PMID 14770309, 14770310

1086. MAR05771
   methionine [cytosol] + Na+ [extracellular] + valine [extracellular] -> methionine [extracellular] + Na+ [cytosol] + valine [cytosol]
   Genes: SLC7A6
   Evidence: PMID 14770309, 14770310 Closed in the default model.

1087. MAR05658
   methionine [extracellular] + Na+ [extracellular] + valine [cytosol] -> methionine [cytosol] + Na+ [cytosol] + valine [extracellular]
   Genes: SLC7A6 or SLC7A5
   Evidence: PMID 14770309, 14770310

1088. MAR05786
   methionine [cytosol] + Na+ [extracellular] + threonine [extracellular] -> methionine [extracellular] + Na+ [cytosol] + threonine [cytosol]
   Genes: SLC7A6
   Evidence: PMID 14770309, 14770310 Closed in the default model.

1089. MAR05659
   methionine [extracellular] + Na+ [extracellular] + threonine [cytosol] -> methionine [cytosol] + Na+ [cytosol] + threonine [extracellular]
   Genes: SLC7A6 or SLC7A5
   Evidence: PMID 14770309, 14770310

1090. MAR05112
   methionine [cytosol] -> methionine [mitochondria]
   Evidence: PMID 911815, 12930836, 16288981 Closed in the default model.

1091. MAR05326
   Na+ [extracellular] + threonine [extracellular] -> Na+ [cytosol] + threonine [cytosol]
   Genes: SLC6A15 or SLC38A1 or SLC38A2 or SLC38A4 or SLC6A14
   Evidence: PMID 12845534, 10823827, 11452978, 15632147 Closed in the default model.

1092. MAR05530
   threonine [cytosol] + tryptophan [extracellular] <-> threonine [extracellular] + tryptophan [cytosol]
   Genes: SLC7A5 or ABCA1
   Evidence: PMID 14770309, 14770310

1093. MAR05572
   threonine [cytosol] + valine [extracellular] <-> threonine [extracellular] + valine [cytosol]
   Genes: SLC7A5
   Evidence: PMID 14770309, 14770310

1094. MAR05785
   Na+ [extracellular] + serine [cytosol] + threonine [extracellular] -> Na+ [cytosol] + serine [extracellular] + threonine [cytosol]
   Genes: SLC7A6 or SLC1A5 or SLC1A4
   Evidence: PMID 14770309, 14770310

1095. MAR05508
   serine [cytosol] + valine [extracellular] <-> serine [extracellular] + valine [cytosol]
   Genes: SLC7A5
   Evidence: PMID 14770309, 14770310

1096. MAR05636
   Na+ [extracellular] + serine [extracellular] + tryptophan [cytosol] -> Na+ [cytosol] + serine [cytosol] + tryptophan [extracellular]
   Genes: SLC7A6 or SLC7A5
   Evidence: PMID 14770309, 14770310

1097. MAR05665
   Na+ [extracellular] + serine [cytosol] + tryptophan [extracellular] -> Na+ [cytosol] + serine [extracellular] + tryptophan [cytosol]
   Genes: SLC7A6 or SLC7A5
   Evidence: PMID 14770309, 14770310

1098. MAR05638
   Na+ [extracellular] + serine [extracellular] + tyrosine [cytosol] -> Na+ [cytosol] + serine [cytosol] + tyrosine [extracellular]
   Genes: SLC7A6 or SLC7A5
   Evidence: PMID 14770309, 14770310

1099. MAR05695
   Na+ [extracellular] + serine [cytosol] + tyrosine [extracellular] -> Na+ [cytosol] + serine [extracellular] + tyrosine [cytosol]
   Genes: SLC7A6
   Evidence: PMID 14770309, 14770310 Closed in the default model.

1100. MAR05643
   Na+ [extracellular] + serine [extracellular] + valine [cytosol] -> Na+ [cytosol] + serine [cytosol] + valine [extracellular]
   Genes: SLC7A6 or SLC7A5
   Evidence: PMID 14770309, 14770310

1101. MAR05770
   Na+ [extracellular] + serine [cytosol] + valine [extracellular] -> Na+ [cytosol] + serine [extracellular] + valine [cytosol]
   Genes: SLC7A6
   Evidence: PMID 14770309, 14770310 Closed in the default model.

1102. MAR05644
   Na+ [extracellular] + serine [extracellular] + threonine [cytosol] -> Na+ [cytosol] + serine [cytosol] + threonine [extracellular]
   Genes: SLC7A6 or SLC1A5 or SLC1A4
   Evidence: PMID 14770309, 14770310

1103. MAR08687
   cystine [extracellular] + serine [cytosol] -> cystine [cytosol] + serine [extracellular]
   Genes: SLC7A9 and SLC7A6 and SLC3A1 Closed in the default model.

1104. MAR06374
   H+ [extracellular] + serine [extracellular] -> H+ [cytosol] + serine [cytosol]
   Genes: SLC36A1 or SLC36A4 or SLC36A3 or SLC36A2
   Evidence: PMID 12748860 Closed in the default model.

1105. MAR05114
   serine [cytosol] -> serine [mitochondria]
   Genes: SFXN1 or SFXN3
   Evidence: PMID 30442778

1106. MAR04468
   serine [cytosol] -> serine [peroxisome] Closed in the default model.

1107. MAR06375
   Na+ [extracellular] + serine [extracellular] -> Na+ [cytosol] + serine [cytosol]
   Genes: SLC6A15 or SLC38A1 or SLC38A2 or SLC38A4 or SLC6A19 or SLC6A14
   Evidence: PMID 12845534, 10823827, 11452978, 15632147 Closed in the default model.

1108. MAR06381
   H+ [cytosol] + Na+ [extracellular] + serine [extracellular] -> H+ [extracellular] + Na+ [cytosol] + serine [cytosol]
   Genes: SLC38A5 or SLC38A1 or SLC38A2 or SLC38A4 or SLC6A14
   Evidence: PMID 12845534 Closed in the default model.

1109. MAR08735
   H+ [cytosol] + 2 Na+ [extracellular] + serine [extracellular] -> H+ [extracellular] + 2 Na+ [cytosol] + serine [cytosol]
   Genes: SLC38A5

1110. MAR09600
   chloride [extracellular] + 2 Na+ [extracellular] + serine [extracellular] -> chloride [cytosol] + 2 Na+ [cytosol] + serine [cytosol]
   Genes: SLC6A9 or SLC6A14 Closed in the default model.

1111. Serine Transport by B0At3
   chloride [extracellular] + Na+ [extracellular] + serine [extracellular] -> chloride [cytosol] + Na+ [cytosol] + serine [cytosol]
   Genes: CLTRN and SLC6A18 Closed in the default model.

1112. MAR05787
   Na+ [extracellular] + threonine [extracellular] + tryptophan [cytosol] -> Na+ [cytosol] + threonine [cytosol] + tryptophan [extracellular]
   Genes: SLC7A6
   Evidence: PMID 14770309, 14770310 Closed in the default model.

1113. MAR05547
   threonine [cytosol] + tyrosine [extracellular] -> threonine [extracellular] + tyrosine [cytosol]
   Genes: SLC7A5 or SLC4A5
   Evidence: PMID 14770309, 14770310 Closed in the default model.

1114. MAR05789
   Na+ [extracellular] + threonine [extracellular] + tyrosine [cytosol] -> Na+ [cytosol] + threonine [cytosol] + tyrosine [extracellular]
   Genes: SLC7A6
   Evidence: PMID 14770309, 14770310 Closed in the default model.

1115. MAR05674
   Na+ [extracellular] + threonine [cytosol] + tryptophan [extracellular] -> Na+ [cytosol] + threonine [extracellular] + tryptophan [cytosol]
   Genes: SLC7A6 or SLC7A5
   Evidence: PMID 14770309, 14770310

1116. MAR05792
   Na+ [extracellular] + proline [cytosol] + threonine [extracellular] -> Na+ [cytosol] + proline [extracellular] + threonine [cytosol]
   Genes: SLC7A6
   Evidence: PMID 14770309, 14770310 Closed in the default model.

1117. MAR05742
   Na+ [extracellular] + proline [extracellular] + tryptophan [cytosol] -> Na+ [cytosol] + proline [cytosol] + tryptophan [extracellular]
   Genes: SLC7A6
   Evidence: PMID 14770309, 14770310 Closed in the default model.

1118. MAR05671
   Na+ [extracellular] + proline [cytosol] + tryptophan [extracellular] -> Na+ [cytosol] + proline [extracellular] + tryptophan [cytosol]
   Genes: SLC7A6 or SLC7A5
   Evidence: PMID 14770309, 14770310

1119. MAR05744
   Na+ [extracellular] + proline [extracellular] + tyrosine [cytosol] -> Na+ [cytosol] + proline [cytosol] + tyrosine [extracellular]
   Genes: SLC7A6
   Evidence: PMID 14770309, 14770310 Closed in the default model.

1120. MAR05701
   Na+ [extracellular] + proline [cytosol] + tyrosine [extracellular] -> Na+ [cytosol] + proline [extracellular] + tyrosine [cytosol]
   Genes: SLC7A6
   Evidence: PMID 14770309, 14770310 Closed in the default model.

1121. MAR05748
   Na+ [extracellular] + proline [extracellular] + valine [cytosol] -> Na+ [cytosol] + proline [cytosol] + valine [extracellular]
   Genes: SLC7A6
   Evidence: PMID 14770309, 14770310 Closed in the default model.

1122. MAR05777
   Na+ [extracellular] + proline [cytosol] + valine [extracellular] -> Na+ [cytosol] + proline [extracellular] + valine [cytosol]
   Genes: SLC7A6
   Evidence: PMID 14770309, 14770310 Closed in the default model.

1123. MAR05749
   Na+ [extracellular] + proline [extracellular] + threonine [cytosol] -> Na+ [cytosol] + proline [cytosol] + threonine [extracellular]
   Genes: SLC7A6
   Evidence: PMID 14770309, 14770310 Closed in the default model.

1124. MAR04963
   glutamate [mitochondria] + proline [cytosol] -> glutamate [cytosol] + proline [mitochondria]
   Evidence: PMID 11004451, 8898903 Closed in the default model.

1125. MAR04931
   cystine [extracellular] + glutamate [cytosol] -> cystine [cytosol] + glutamate [extracellular]
   Genes: SLC7A11 and SLC3A2
   Evidence: PMID 14770309, 14770310

1126. MAR04932
   glutamate [extracellular] + H+ [extracellular] + K+ [cytosol] + 3 Na+ [extracellular] -> glutamate [cytosol] + H+ [cytosol] + K+ [extracellular] + 3 Na+ [cytosol]
   Genes: SLC1A3 or SLC1A6 or SLC1A1 or SLC1A2 or SLC1A7
   Evidence: PMID 14530974 Closed in the default model.

1127. MAR05332
   ATP [cytosol] + glutamate [cytosol] + H2O [cytosol] -> ADP [cytosol] + glutamate [extracellular] + H+ [cytosol] + Pi [cytosol]
   Genes: SLC17A6 or SLC17A7 or SLC17A8 Closed in the default model.

1128. MAR05330
   glutamate [extracellular] + Na+ [extracellular] -> glutamate [cytosol] + Na+ [cytosol]
   Genes: SLC1A3 or SLC1A6 or SLC1A1 or SLC1A2 or SLC1A7 or SLC6A19 or SLC25A20
   Evidence: PMID 10823827 Closed in the default model.

1129. MAR03825
   aspartate [mitochondria] + glutamate [cytosol] + H+ [inner mitochondria] -> aspartate [cytosol] + glutamate [mitochondria] + H+ [mitochondria]
   Genes: SLC25A13 or SLC25A12
   Evidence: PMID 14598172, 18406340

1130. MAR09737
   aspartate [cytosol] -> aspartate [extracellular] Closed in the default model.

1131. MAR05328
   aspartate [extracellular] + Na+ [extracellular] -> aspartate [cytosol] + Na+ [cytosol]
   Genes: SLC1A3 or SLC1A6 or SLC1A1 or SLC1A2 or SLC25A20
   Evidence: PMID 10823827 Closed in the default model.

1132. MAR03863
   3-sulfinoalanine [cytosol] + aspartate [mitochondria] <-> 3-sulfinoalanine [mitochondria] + aspartate [cytosol]
   Genes: SLC25A13 or SLC25A12

1133. MAR03864
   3-sulfinoalanine [mitochondria] + glutamate [cytosol] + H+ [inner mitochondria] -> 3-sulfinoalanine [cytosol] + glutamate [mitochondria] + H+ [mitochondria]
   Genes: SLC25A13 or SLC25A12

1134. MAR05447
   aspartate [extracellular] + H+ [extracellular] + K+ [cytosol] + 3 Na+ [extracellular] -> aspartate [cytosol] + H+ [cytosol] + K+ [extracellular] + 3 Na+ [cytosol]
   Genes: SLC1A3 or SLC1A6 or SLC1A1 or SLC1A2 or SLC1A7
   Evidence: PMID 14530974 Closed in the default model.

1135. Aspartate Intake by System Asct-1 Transporter
   aspartate [extracellular] + Na+ [extracellular] + proline [cytosol] -> aspartate [cytosol] + Na+ [cytosol] + proline [extracellular]
   Genes: SLC1A4
   Evidence: PMID 14502423, 11824937

1136. MAR06373
   H+ [extracellular] + proline [extracellular] -> H+ [cytosol] + proline [cytosol]
   Genes: SLC36A1 or SLC36A4 or SLC36A3 or SLC36A2
   Evidence: PMID 12748860 Closed in the default model.

1137. MAR05125
   proline [cytosol] + H+ [inner mitochondria] -> H+ [mitochondria] + proline [mitochondria]
   Evidence: PMID 11004451 Closed in the default model.

1138. MAR05126
   proline [mitochondria] + H+ [inner mitochondria] -> H+ [mitochondria] + proline [cytosol] Closed in the default model.

1139. Transport of L-Proline   via Proton Symport, Reversible, Lysosomal, EC 1.14.11.2
   H+ [lysosome] + proline [lysosome] <-> H+ [cytosol] + proline [cytosol]
   Genes: SLC36A1
   Evidence: PMID 11390972, 11959859

1140. Transport of L-Proline, Mitochondrial, EC 1.5.99.8
   proline [cytosol] -> proline [mitochondria] Closed in the default model.

1141. Hydrolysis of Glycylproline
   H2O + L-Prolinylglycine <-> glycine + proline  (cytosol)
   Genes: PEPD
   Evidence: PMID 15552267

1142. Hydrolysis of Glycylycine for Uptake
   H2O + Glycyl-Glycine <-> 2 glycine  (cytosol)
   Genes: CNDP2 or CNDP1
   Evidence: PMID 6993048, 4652039, 4919261, 20178671, 12473676

1143. Hydrolysis of Glycylsarcosine for Uptake
   H2O + Glycylsarcosine <-> glycine + sarcosine  (cytosol)
   Genes: TPP1
   Evidence: PMID 6746633, 4778946, 7171621, 3293467

1144. Hydrolysis of Prolylglycine
   H2O + Glycylproline <-> glycine + proline  (cytosol)
   Genes: PEPD
   Evidence: PMID 14580160, 2317925, 18340504

1145. Glutamate Intake by System Asct-1 Transporter
   glutamate [extracellular] + Na+ [extracellular] + proline [cytosol] -> glutamate [cytosol] + Na+ [cytosol] + proline [extracellular]
   Genes: SLC1A4
   Evidence: PMID 14502423, 11824937

1146. MAR05122
   glutamate [cytosol] + H+ [cytosol] -> glutamate [mitochondria] + H+ [mitochondria]
   Genes: SLC25A22 or SLC25A18
   Evidence: PMID 14598172, 8132483 Closed in the default model.

1147. MAR08888
   glutamate [cytosol] <-> glutamate [endoplasmic reticulum]

1148. Orotate-Glutamate Antiport, EC 3.1.1.31
   glutamate [cytosol] + orotate [extracellular] <-> glutamate [extracellular] + orotate [cytosol]
   Genes: SLC22A7

1149. Glutamate Transport by B0At3
   chloride [extracellular] + glutamate [extracellular] + Na+ [extracellular] -> chloride [cytosol] + glutamate [cytosol] + Na+ [cytosol]
   Genes: CLTRN and SLC6A18 Closed in the default model.

1150. MAR04875
   orotate [cytosol] -> orotate [extracellular]
   Evidence: PMID 7419607 Closed in the default model.

1151. Orotate Transporter
   H+ [extracellular] + orotate [extracellular] -> H+ [cytosol] + orotate [cytosol]
   Evidence: PMID 21749716 Closed in the default model.

1152. MAR08938
   2 Na+ [extracellular] + proline [extracellular] -> 2 Na+ [cytosol] + proline [cytosol]
   Genes: SLC6A7 Closed in the default model.

1153. MAR09617
   chloride [extracellular] + Na+ [extracellular] + proline [extracellular] -> chloride [cytosol] + Na+ [cytosol] + proline [cytosol]
   Genes: SLC6A7 Closed in the default model.

1154. Transport of L-Proline by the Apical Imino Amino Acid Transporters
   chloride [extracellular] + 2 Na+ [extracellular] + proline [extracellular] -> chloride [cytosol] + 2 Na+ [cytosol] + proline [cytosol]
   Genes: CLTRN and SLC6A20
   Evidence: PMID 19657969, 15632147, 18195088, 18400692 Closed in the default model.

1155. MAR04982
   sarcosine [cytosol] <-> sarcosine [extracellular]
   Evidence: PMID 11004451, 4684694, 5096515, 7388024

1156. MAR08731
   sarcosine [cytosol] -> sarcosine [mitochondria] Closed in the default model.

1157. MAR03850
   sarcosine [cytosol] -> sarcosine [peroxisome] Closed in the default model.

1158. MAR05794
   Na+ [extracellular] + threonine [extracellular] + valine [cytosol] -> Na+ [cytosol] + threonine [cytosol] + valine [extracellular]
   Genes: SLC7A6
   Evidence: PMID 14770309, 14770310 Closed in the default model.

1159. MAR05704
   Na+ [extracellular] + threonine [cytosol] + tyrosine [extracellular] -> Na+ [cytosol] + threonine [extracellular] + tyrosine [cytosol]
   Genes: SLC7A6
   Evidence: PMID 14770309, 14770310 Closed in the default model.

1160. Transport of L-Threonine by Atb0 Transporter
   chloride [extracellular] + 2 Na+ [extracellular] + threonine [extracellular] -> chloride [cytosol] + 2 Na+ [cytosol] + threonine [cytosol]
   Genes: SLC6A14
   Evidence: PMID 18195088 Closed in the default model.

1161. MAR05779
   Na+ [extracellular] + threonine [cytosol] + valine [extracellular] -> Na+ [cytosol] + threonine [extracellular] + valine [cytosol]
   Genes: SLC7A6
   Evidence: PMID 14770309, 14770310 Closed in the default model.

1162. MAR05089
   valine [cytosol] -> valine [extracellular]
   Genes: (SLC7A8 and SLC3A2) or SLC7A2 or SLC7A5 or SLC36A1 or SLC7A1 or SLC43A1 or SLC7A7 or SLC7A3 or SLC43A2
   Evidence: PMID 12930836, 16288981, 911815, 10049700, 10574970, 11389679, 11557028, 11564694, 12824232, 14574404 Closed in the default model.

1163. MAR05314
   Na+ [extracellular] + valine [extracellular] -> Na+ [cytosol] + valine [cytosol]
   Genes: SLC6A15 or SLC6A19 or SLC6A14
   Evidence: PMID 12930836, 17322374 Closed in the default model.

1164. MAR05529
   tryptophan [cytosol] + valine [extracellular] <-> tryptophan [extracellular] + valine [cytosol]
   Genes: SLC7A5 or ABCA1
   Evidence: PMID 14770309, 14770310

1165. MAR05317
   Na+ [extracellular] + tryptophan [extracellular] -> Na+ [cytosol] + tryptophan [cytosol]
   Genes: SLC6A19 or SLC6A14 Closed in the default model.

1166. MAR05080
   tryptophan [cytosol] -> tryptophan [extracellular]
   Genes: (SLC7A8 and SLC3A2) or SLC7A2 or SLC7A5 or SLC16A10 or SLC36A1 or SLC7A1 or SLC43A1 or SLC7A7 or SLC7A3 or SLC43A2
   Evidence: PMID 12930836, 16288981, 911815, 10049700, 10574970, 11389679, 11557028, 11564694, 12824232, 14574404 Closed in the default model.

1167. MAR05524
   tryptophan [cytosol] + tyrosine [extracellular] <-> tryptophan [extracellular] + tyrosine [cytosol]
   Genes: SLC7A5
   Evidence: PMID 14770309, 14770310

1168. MAR05668
   Na+ [extracellular] + tryptophan [extracellular] + tyrosine [cytosol] -> Na+ [cytosol] + tryptophan [cytosol] + tyrosine [extracellular]
   Genes: SLC7A6 or SLC7A5
   Evidence: PMID 14770309, 14770310

1169. MAR05697
   Na+ [extracellular] + tryptophan [cytosol] + tyrosine [extracellular] -> Na+ [cytosol] + tryptophan [extracellular] + tyrosine [cytosol]
   Genes: SLC7A6
   Evidence: PMID 14770309, 14770310 Closed in the default model.

1170. MAR05673
   Na+ [extracellular] + tryptophan [extracellular] + valine [cytosol] -> Na+ [cytosol] + tryptophan [cytosol] + valine [extracellular]
   Genes: SLC7A6 or SLC7A5
   Evidence: PMID 14770309, 14770310

1171. MAR05772
   Na+ [extracellular] + tryptophan [cytosol] + valine [extracellular] -> Na+ [cytosol] + tryptophan [extracellular] + valine [cytosol]
   Genes: SLC7A6
   Evidence: PMID 14770309, 14770310 Closed in the default model.

1172. Transport of L-Tryptophan by Atb0 Transporter
   chloride [extracellular] + 2 Na+ [extracellular] + tryptophan [extracellular] -> chloride [cytosol] + 2 Na+ [cytosol] + tryptophan [cytosol]
   Genes: SLC6A14
   Evidence: PMID 18195088 Closed in the default model.

1173. Transport of 3-Hydroxy-L-Kynurenine
   tryptophan [cytosol] + 3-hydroxy-L-kynurenine [extracellular] <-> 3-hydroxy-L-kynurenine [cytosol] + tryptophan [extracellular]
   Genes: SLC7A5

1174. Tyrptophan Transport by B0At3
   chloride [extracellular] + Na+ [extracellular] + tryptophan [extracellular] -> chloride [cytosol] + Na+ [cytosol] + tryptophan [cytosol]
   Genes: CLTRN and SLC6A18 Closed in the default model.

1175. MAR05546
   tyrosine [cytosol] + valine [extracellular] <-> tyrosine [extracellular] + valine [cytosol]
   Genes: SLC7A5
   Evidence: PMID 14770309, 14770310